Lactobacillus plantarum strain Nizo2814 (Tjmoutinho/Lactobacillus): Ubiquinone and other terpenoid-quinone biosynthesis
Organism: Lactiplantibacillus plantarum
7 reactions and 8 genes.
The model file names no subsystems; reactions are grouped by the subsystem or pathway that their identifiers have in BiGG, VMH, KEGG or MetaCyc, so a group may be only a fragment of its pathway.

reaction | equation | compartment | EC | gene rule | PMID
L-Tyrosine:2-oxoglutarate aminotransferase | 2-Oxoglutarate + L-Tyrosine <=> L-Glutamate + p-hydroxyphenylpyruvate | cytosol | 2.6.1.1, 2.6.1.5, 2.6.1.57 | (1590_._216_._peg_._1139 or 1590_._216_._peg_._1140 or 1590_._216_._peg_._2615 or 1590_._216_._peg_._2617 or 1590_._216_._peg_._2873 or 1590_._216_._peg_._3141 or 1590_._216_._peg_._984) or 1590_._216_._peg_._1036 | -
S-adenosyl-L-methionine:3-(all-trans-octaprenyl)benzene-1,2-diol 2-O-methyltransferase | S-Adenosyl-L-methionine + 2-Octaprenyl-6-hydroxyphenol => S-Adenosyl-homocysteine + H+ + 2-Octaprenyl-6-methoxyphenol | cytosol | 2.1.1.222 | - | -
all-trans-octaprenyl-diphosphate:4-hydroxybenzoate 3-octaprenyltransferase | 4-Hydroxybenzoate + Farnesylfarnesylgeraniol => PPi + H+ + 3-Octaprenyl-4-hydroxybenzoate | cytosol | 2.5.1.-, 2.5.1.39 | - | -
3-octaprenyl-4-hydroxybenzoate carboxy-lyase | H+ + 3-Octaprenyl-4-hydroxybenzoate => CO2 + 2-Octaprenylphenol | cytosol | 4.1.1.- | - | -
rxn03397_c | S-Adenosyl-L-methionine + 2-Octaprenyl-6-methoxy-1,4-benzoquinone => S-Adenosyl-homocysteine + H+ + 2-Octaprenyl-3-methyl-6-methoxy-1,4-benzoquinone | cytosol | 2.1.1.201 | - | -
2-Octaprenyl-3-methyl-6-methoxy-1,4-benzoquinone ,NADPH2:oxygen oxidoreductase | NADPH + O2 + H+ + 2-Octaprenyl-3-methyl-6-methoxy-1,4-benzoquinone => H2O + NADP + 2-Octaprenyl-3-methyl-5-hydroxy-6-methoxy-1,4-benzoquinone | cytosol | 1.14.13.- | - | -
3-demethylubiquinone-9 3-o-methyltransferase | S-Adenosyl-L-methionine + 2-Octaprenyl-3-methyl-5-hydroxy-6-methoxy-1,4-benzoquinone => S-Adenosyl-homocysteine + H+ + Ubiquinone-8 | cytosol | 2.1.1.64 | - | -

Genes: 1590_._216_._peg_._1139, 1590_._216_._peg_._1140, 1590_._216_._peg_._2615, 1590_._216_._peg_._2617, 1590_._216_._peg_._2873, 1590_._216_._peg_._3141, 1590_._216_._peg_._984, 1590_._216_._peg_._1036